Glycine, serine and threonine metabolism - Sphingomonas sp. MS122
KEGG pathway spms00260
Organism: Sphingomonas sp. MS122 (Prokaryotes > Bacteria > Alphaproteobacteria > Sphingomonas)
Projected from a reference pathway through KEGG orthologs, so not all of it need apply to this organism.
Only part of this genome's gene assignments is listed here.
Class: Metabolism > Amino acid metabolism

Serine is derived from 3-phospho-D-glycerate, an intermediate of glycolysis, and glycine is derived from serine. Threonine is an essential amino acid, which animals cannot synthesize. In bacteria and plants, threonine is derived from aspartate.

## Serine biosynthesis, glycerate-3P => serine (module M00020, partly present)
1) 3-Phospho-D-glycerate <=> 3-Phosphonooxypyruvate. Reaction R01513.
2) 3-Phosphonooxypyruvate <=> O-Phospho-L-serine. O-Phospho-L-serine + 2-Oxoglutarate <=> 3-Phosphonooxypyruvate + L-Glutamate (R04173, EC 2.6.1.52). Catalysed by phosphoserine aminotransferase: ACO227_06900.
3) O-Phospho-L-serine => L-Serine. O-Phospho-L-serine + H2O <=> L-Serine + Orthophosphate (R00582, EC 3.1.3.3). Catalysed by phosphoserine phosphatase: serB (ACO227_14935).

## Glycine cleavage system (module M00621, partly present)
1) Glycine + Lipoylprotein => [Protein]-S8-aminomethyldihydrolipoyllysine + CO2. Reaction R03425.
2) [Protein]-S8-aminomethyldihydrolipoyllysine + Tetrahydrofolate <=> Dihydrolipoylprotein + 5,10-Methylenetetrahydrofolate + Ammonia (R04125, EC 2.1.2.10). Catalysed by glycine cleavage system T protein (aminomethyltransferase): gcvT (ACO227_10335).
3) Dihydrolipoylprotein => Lipoylprotein. Dihydrolipoylprotein + NAD+ <=> Lipoylprotein + NADH + H+ (R03815, EC 1.8.1.4). Catalysed by dihydrolipoyl dehydrogenase: lpdA (ACO227_01270), lpdA (ACO227_12415).
4) From the substrate of step 2: Glycine + Tetrahydrofolate => Ammonia + 5,10-Methylenetetrahydrofolate. Glycine + Tetrahydrofolate + NAD+ <=> 5,10-Methylenetetrahydrofolate + Ammonia + CO2 + NADH + H+ (R01221, EC 1.4.1.27). Catalysed by dihydrolipoyl dehydrogenase: lpdA; glycine cleavage system T protein (aminomethyltransferase): gcvT; glycine cleavage system H protein: gcvH (ACO227_10340).

## Further reactions
* L-Homoserine => O-Phospho-L-homoserine. ATP + L-Homoserine <=> ADP + O-Phospho-L-homoserine (R01771, EC 2.7.1.39). Catalysed by homoserine kinase type II: thrB (ACO227_10320).
* O-Phospho-L-homoserine => L-Threonine. O-Phospho-L-homoserine + H2O <=> L-Threonine + Orthophosphate (R01466, EC 4.2.3.1). Catalysed by threonine synthase: ACO227_02450.
* Glycine <=> L-Serine. 5,10-Methylenetetrahydrofolate + Glycine + H2O <=> Tetrahydrofolate + L-Serine (R00945, EC 2.1.2.1). Catalysed by glycine hydroxymethyltransferase: glyA (ACO227_05320).
* Glycine => 5-Aminolevulinate. Succinyl-CoA + Glycine <=> 5-Aminolevulinate + CoA + CO2 (R00830, EC 2.3.1.37). Catalysed by 5-aminolevulinate synthase: hemA (ACO227_07555).
* L-Serine => L-Tryptophan. L-Serine + Indoleglycerol phosphate <=> L-Tryptophan + D-Glyceraldehyde 3-phosphate + H2O (R02722, EC 4.2.1.20). Catalysed by tryptophan synthase alpha chain: trpA (ACO227_15765).
* D-Glycerate => 3-Phospho-D-glycerate. ATP + D-Glycerate <=> ADP + 3-Phospho-D-glycerate (R01514, EC 2.7.1.31). Catalysed by D-glycerate 3-kinase: ACO227_08470.
* 2-Phospho-D-glycerate <=> 3-Phospho-D-glycerate (R01518, EC 5.4.2.11). Catalysed by 2,3-bisphosphoglycerate-dependent phosphoglycerate mutase: gpmA (ACO227_09905).
